One subsystem of Gut microbiome atlas model msp_0362, a genome-scale metabolic model of Clostridium saudiense (metagenomic species pangenome msp_0362): 7 reactions.
The model file names no subsystems; reactions are grouped by the subsystem or pathway that their identifiers have in BiGG, VMH, KEGG or MetaCyc, so a group may be only a fragment of its pathway.

1. Carbonic acid hydro-lyase, EC 4.2.1.1
   H+ + H2CO3 <-> H2O + CO2  (cytosol)

2. Ammonia:(acceptor) oxidoreductase, EC 1.7.1.10, 1.7.99.1
   NADH + 2 H+ + Hydroxylamine -> H2O + NAD + NH3  (cytosol)

3. Nitrile aminohydrolase, EC 3.5.5.1, 3.5.5.2, 3.5.5.5, 3.5.5.7
   2 H2O + R-CN <-> NH3 + Carboxylic acid  (cytosol)

4. ATP:carbamate phosphotransferase, EC 2.7.2.2
   ADP + Carbamoylphosphate -> ATP + H+ + Carbamate  (cytosol)

5. ammonium-hydroxide:NADP+ oxidoreductase, EC 1.7.1.4
   H2O + 3 NAD + NH4OH -> 3 NADH + 3 H+ + Nitrite  (cytosol)

6. Ammonia:ferredoxin oxidoreductase, EC 1.7.7.1
   8 H+ + Nitrite + 6 Reducedferredoxin -> 2 H2O + NH3 + 6 Oxidizedferredoxin  (cytosol)

7. ethylnitronate:oxygen 2-oxidoreductase (nitrite-forming), EC 1.13.12.16
   O2 + FMNH2 + Ethylnitronate -> H2O + FMN + Acetaldehyde + Nitrite  (cytosol)

Subsystem: Nitrogen metabolism